Opitutus_sp_GAS368 (AuReMe/HoloInteract): TCA cycle VII (acetate-producers)
Organism: Opitutus sp. GAS368
4 reactions and 5 genes.

1. class II fumarate hydratase
   (S)-malate <=> fumarate + H2O  (cytosol)
   Genes: BLU29_RS09520

2. NADP-dependent isocitrate dehydrogenase
   D-threo-isocitrate + NADP+ <=> 2-oxoglutarate + CO2 + NADPH  (cytosol)
   Genes: BLU29_RS16425

3. malate:quinone oxidoreductase
   an electron-transfer quinone + (S)-malate <=> an electron-transfer quinol + oxaloacetate  (cytosol)
   Genes: BLU29_RS13070

4. citrate synthase
   acetyl-CoA + H2O + oxaloacetate => citrate + CoA + H+  (cytosol)
   Genes: (BLU29_RS04000) or (BLU29_RS09010)